De Novo Triacylglycerol Biosynthesis TG(15:0/18:2(9Z,12Z)/18:4(6Z,9Z,12Z,15Z)) (SMP0073643, PW074659)

Organism: Bos taurus
Category: Metabolic

Steps
1. NADH + Dihydroxyacetone phosphate + Hydrogen Ion => NAD + Glycerol 3-phosphate; catalyst: Glycerol-3-phosphate dehydrogenase [NAD(+)], cytoplasmic (GPD1)
2. Pentadecanoyl-CoA + Glycerol 3-phosphate => Coenzyme A + LPA(15:0/0:0); catalyst: Dihydroxyacetone phosphate acyltransferase (GNPAT)
3. Transport: LPA(15:0/0:0) [Mitochondrial Outer Membrane] => LPA(15:0/0:0) [Endoplasmic Reticulum Membrane]
4. Linoleoyl-CoA + LPA(15:0/0:0) => Coenzyme A + PA(15:0/18:2(9Z,12Z)); catalyst: 1-acyl-sn-glycerol-3-phosphate acyltransferase alpha (AGPAT1)
5. Water + PA(15:0/18:2(9Z,12Z)) => DG(15:0/18:2(9Z,12Z)/0:0) + Phosphate; catalyst: Lipin 1 (LPIN1)
6. DG(15:0/18:2(9Z,12Z)/0:0) + Stearidonoyl-CoA => Coenzyme A + TG(15:0/18:2(9Z,12Z)/18:4(6Z,9Z,12Z,15Z)); catalyst: Diacylglycerol O-acyltransferase 1 (DGAT1)

Linked pathways
Glycolysis via Dihydroxyacetone phosphate

Proteins
Glycerol-3-phosphate dehydrogenase [NAD(+)], cytoplasmic (GPD1, Q5EA88); Dihydroxyacetone phosphate acyltransferase (GNPAT, A4IF87); Lipin 1 (LPIN1, E1BPE8); Diacylglycerol O-acyltransferase 1 (DGAT1, Q8MK44); 1-acyl-sn-glycerol-3-phosphate acyltransferase alpha (AGPAT1, Q95JH2)

Metabolites
Coenzyme A; DG(15:0/18:2(9Z,12Z)/0:0); Dihydroxyacetone phosphate; Glycerol 3-phosphate; Hydrogen Ion; LPA(15:0/0:0); Linoleoyl-CoA; NAD; NADH; PA(15:0/18:2(9Z,12Z)); Pentadecanoyl-CoA; Phosphate; Stearidonoyl-CoA; TG(15:0/18:2(9Z,12Z)/18:4(6Z,9Z,12Z,15Z)); Water

Description
A triglyceride (TG, triacylglycerol, TAG, or triacylglyceride) is an ester derived from glycerol and three fatty acids. Triglycerides are the main constituents of body fat in humans and other animals, as well as vegetable fat. They are also present in the blood to enable the bidirectional transference of adipose fat and blood glucose from the liver, and are a major component of human skin oils (Wikipedia). De novo biosynthesis of triglycerides is also known as the phosphatidic acid pathway, and it is mainly associated with the liver and adipose tissue. All membrane-localized enzymes are coloured dark green in the image. First, dihydroxyacetone phosphate (or glycerone phosphate) from glycolysis is used by the cytosolic enzyme glycerol-3-phosphate dehydrogenase [NAD(+)] to synthesize sn-glycerol 3-phosphate. Second, the mitochondrial outer membrane enzyme glycerol-3-phosphate acyltransferase esterifies an acyl-group to the sn-1 position of sn-glycerol 3-phosphate to form 1-acyl-sn-glycerol 3-phosphate (lysophosphatidic acid or LPA). The next three steps are localized to the endoplasmic reticulum membrane. The enzyme 1-acyl-sn-glycerol-3-phosphate acyltransferase converts LPA into phosphatidic acid (1,2-diacyl-sn-glycerol 3-phosphate) by esterifying an acyl-group to the sn-2 position of the glycerol backbone. Next, magnesium-dependent phosphatidate phosphatase catalyzes the conversion of phosphatidic acid into diacylglycerol. Last, the enzyme diacylglycerol O-acyltransferase synthesizes triacylglycerol from diacylglycerol and a fatty acyl-CoA.